Arachidonic acid metabolism in Pedobacter saltans (strain ATCC 51119 / DSM 12145 / JCM 21818 / LMG 10337 / NBRC 100064 / NCIMB 13643)
Subsystem of Path2Models BMID000000140509, a genome-scale metabolic model of Pedobacter saltans (strain ATCC 51119 / DSM 12145 / JCM 21818 / LMG 10337 / NBRC 100064 / NCIMB 13643). It holds 2 reactions and 2 genes.
The model assigns no subsystems; reactions are grouped by the KEGG pathway of their KEGG reaction, so a group may be only a fragment of its pathway. Arrows are two-way because the pipeline did not curate directions.

reaction | equation | compartment | EC | gene rule | PMID
Glutathione: 15-HPETE oxidoreductase | 15(S)-HPETE(1-) + 2 glutathione <=> glutathione disulfide(2-) + H2O + 15(S)-HETE(1-) | intracellular | 1.11.1.9 | Pedsa_2019 or Pedsa_2096 | -
Glutathione: 5-HPETE oxidoreductase | 2 glutathione + 5(S)-HPTE <=> glutathione disulfide(2-) + H2O + 5-hydroxy-6E,8Z,11Z,14Z-icosatetraenoate | intracellular | 1.11.1.9 | Pedsa_2019 or Pedsa_2096 | -